One subsystem of AGORA 1.03 Yersinia bercovieri ATCC 43970, a genome-scale metabolic model of Yersinia bercovieri ATCC 43970: 9 reactions and 11 genes.

1. Formate Dehydrogenase, EC 1.2.1.2
   Formate + NAD+ → CO2 + NADH  (cytosol)
   Genes: g.1013.peg.3078 or g.1013.peg.1383 or g.1013.peg.1508 or g.1013.peg.1800

2. Glyoxylate synthase, reversible
   CoA + H+ + (S)-malate(2-) ⇌ Acetyl-CoA + glyoxylate + H2O  (cytosol)
   Genes: g.1013.peg.1524

3. Glycolate dehydrogenase (NAD), EC 1.1.1.26, 1.1.1.29, 1.1.1.79
   glyoxylate + H+ + NADH → glycolate + NAD+  (cytosol)
   Genes: (g.1013.peg.2053 and (g.1013.peg.2053 or g.1013.peg.1386)) or g.1013.peg.2053

4. Glycolate Dehydrogenase (NADP), EC 1.1.1.79
   glyoxylate + H+ + NADPH → glycolate + NADP+  (cytosol)
   Genes: (g.1013.peg.2053 or g.1013.peg.1386) and g.1013.peg.2053

5. lacaldehyde reductase (S-propane-1,2-diol forming), EC 1.1.1.77
   H+ + (S)-lactaldehyde + NADH ⇌ (S)-propane-1,2-diol + NAD+  (cytosol)
   Genes: g.1013.peg.72 or g.1013.peg.72

6. Phosphoglycolate Phosphatase, EC 3.1.3.18
   2-phosphonatoglycolate(3-) + H2O → glycolate + phosphate  (cytosol)
   Genes: g.1013.peg.823

7. tartronate semialdehyde reductase, EC 1.1.1, 1.1.1.60
   2-Hydroxy-3-oxopropanoate + H+ + NADH ⇌ D-glycerate + NAD+  (cytosol)
   Genes: g.1013.peg.1990 or g.1013.peg.1990

8. Glycerate Kinase, EC 2.7.1.165, 2.7.1.31
   ATP + D-glycerate → D-Glycerate 2-phosphate + ADP + H+  (cytosol)
   Genes: g.1013.peg.3106

9. tartronate semialdehyde reductase, NADP
   2-Hydroxy-3-oxopropanoate + H+ + NADPH → D-glycerate + NADP+  (cytosol)
   Genes: g.1013.peg.1990 or g.1013.peg.1990

Genes: g.1013.peg.3078, g.1013.peg.1383, g.1013.peg.1508, g.1013.peg.1800, g.1013.peg.1524, g.1013.peg.3106, g.1013.peg.2053, g.1013.peg.1386, g.1013.peg.72, g.1013.peg.823, g.1013.peg.1990

Subsystem: Glyoxylate and dicarboxylate metabolism